Path2Models BMID000000142180: Fructose and mannose metabolism
Organism: Lactobacillus casei W56
18 reactions and 66 genes.
The model assigns no subsystems; reactions are grouped by the KEGG pathway of their KEGG reaction, so a group may be only a fragment of its pathway. Arrows are two-way because the pipeline did not curate directions.

- D-fructofuranose 1,6-bisphosphate(4-) ⇌ D-glyceraldehyde 3-phosphate + glycerone phosphate in the intracellular. D-fructose-1,6-bisphosphate D-glyceraldehyde-3-phosphate-lyase (glycerone-phosphate-forming) (EC 4.1.2.13), encoded by BN194_03550 or BN194_04000 or BN194_04130 or BN194_04370 or BN194_05060.
- glycerone phosphate ⇌ D-glyceraldehyde 3-phosphate in the intracellular. D-glyceraldehyde-3-phosphate aldose-ketose-isomerase (EC 5.3.1.1), encoded by BN194_11030.
- D-glyceraldehyde + glycerone phosphate ⇌ D-fructofuranose 1-phosphate(2-) in the intracellular. D-Fructose 1-phosphate D-glyceraldehyde-3-phosphate-lyase (EC 4.1.2.13), encoded by BN194_03550 or BN194_04000 or BN194_04130 or BN194_04370 or BN194_05060.
- 2 H(+) + Protein histidine + D-fructofuranose 1-phosphate(2-) ⇌ beta-D-fructofuranose + Protein N(pi)-phospho-L-histidine in the intracellular. Protein-N(pai)-phosphohistidine:sugar N(pai)-phosphotransferase (EC 2.7.1.69), encoded by BN194_04010 or BN194_04030 or BN194_04140 or BN194_15410.
- 2 H(+) + Protein histidine + D-sorbitol-6-phosphate ⇌ D-mannitol + Protein N(pi)-phospho-L-histidine in the intracellular. Protein-N(pai)-phosphohistidine:sugar N(pai)-phosphotransferase (EC 2.7.1.69), encoded by BN194_04580 or BN194_30410 or BN194_30430.
- 2 H(+) + D-mannopyranose 6-phosphate(2-) + Protein histidine ⇌ D-mannopyranose + Protein N(pi)-phospho-L-histidine in the intracellular. Protein-N(pai)-phosphohistidine:sugar N(pai)-phosphotransferase (EC 2.7.1.69), encoded by BN194_02970 or BN194_02980 or BN194_02990 or BN194_03000 or BN194_03920 or BN194_03940 or BN194_03950 or BN194_04200 or BN194_04210 or BN194_04220 or BN194_04230 or BN194_04490 or BN194_04500 or BN194_04780 or BN194_04790 or BN194_04800 or BN194_04820 or BN194_06370 or BN194_06380 or BN194_27770 or BN194_27780 or BN194_27790 or BN194_28640 or BN194_28650 or BN194_28660 or BN194_28670 or BN194_28820 or BN194_28840 or BN194_28860 or BN194_29180 or BN194_29190 or BN194_29700 or BN194_29710 or BN194_29720.
- 2 H(+) + D-glucitol 6-phosphate + Protein histidine ⇌ D-glucitol + Protein N(pi)-phospho-L-histidine in the intracellular. Protein-N(pai)-phosphohistidine:sugar N(pai)-phosphotransferase (EC 2.7.1.69), encoded by BN194_09940 or BN194_28450 or BN194_28460 or BN194_28470.
- 2 H(+) + Protein histidine + L-sorbose 1-phosphate ⇌ L-sorbopyranose + Protein N(pi)-phospho-L-histidine in the intracellular. Protein-N(pai)-phosphohistidine:sugar N(pai)-phosphotransferase (EC 2.7.1.69), encoded by BN194_04330 or BN194_04340 or BN194_04350 or BN194_04360.
- H(+) + D-mannopyranose 6-phosphate(2-) + ADP ⇌ D-mannopyranose + ATP in the intracellular. ATP:D-mannose 6-phosphotransferase (EC 2.7.1.1, 2.7.1.7), encoded by BN194_02970 or BN194_02980 or BN194_02990 or BN194_03000 or BN194_03920 or BN194_03940 or BN194_03950 or BN194_04200 or BN194_04210 or BN194_04220 or BN194_04230 or BN194_04490 or BN194_04500 or BN194_04780 or BN194_04790 or BN194_04800 or BN194_04820 or BN194_06370 or BN194_06380 or BN194_27770 or BN194_27780 or BN194_27790 or BN194_28640 or BN194_28650 or BN194_28660 or BN194_28670 or BN194_28820 or BN194_28840 or BN194_28860 or BN194_29180 or BN194_29190 or BN194_29700 or BN194_29710 or BN194_29720.
- H(+) + ADP + D-fructofuranose 1-phosphate(2-) ⇌ beta-D-fructofuranose + ATP in the intracellular. ATP:D-fructose 1-phosphotransferase (EC 2.7.1.3), encoded by BN194_04010 or BN194_04030 or BN194_04140 or BN194_15410.
- H(+) + D-fructofuranose 1,6-bisphosphate(4-) + ADP ⇌ ATP + D-fructofuranose 1-phosphate(2-) in the intracellular. ATP:D-fructose-1-phosphate 6-phosphotransferase (EC 2.7.1.56), encoded by BN194_15420 or BN194_27700.
- (S)-lactaldehyde + glycerone phosphate ⇌ L-fuculose 1-phosphate(2-) in the intracellular. L-Fuculose-1-phosphate lactaldehyde-lyase (EC 4.1.2.17), encoded by BN194_27880.
- H(+) + D-fructofuranose 1,6-bisphosphate(4-) + ADP ⇌ ATP + beta-D-fructofuranose 6-phosphate(2-) in the intracellular. ATP:D-fructose-6-phosphate 1-phosphotransferase (EC 2.7.1.11), encoded by BN194_15570 or BN194_21660.
- H2O + D-fructofuranose 1,6-bisphosphate(4-) ⇌ beta-D-fructofuranose 6-phosphate(2-) + phosphate in the intracellular. D-Fructose-1,6-bisphosphate 1-phosphohydrolase (EC 3.1.3.11), encoded by BN194_21660 or BN194_15570.
- H(+) + NADH(2-) + beta-D-fructofuranose 6-phosphate(2-) ⇌ NAD(+) + D-sorbitol-6-phosphate in the intracellular. D-Mannitol-1-phosphate:NAD+ 5-oxidoreductase (EC 1.1.1.140, 1.1.1.17), encoded by BN194_04590 or BN194_30400.
- H(+) + NADH(2-) + beta-D-fructofuranose 6-phosphate(2-) ⇌ D-glucitol 6-phosphate + NAD(+) in the intracellular. D-sorbitol-6-phosphate:NAD 2-oxidoreductase (EC 1.1.1.140), encoded by BN194_04320 or BN194_28500.
- beta-D-fructofuranose 6-phosphate(2-) ⇌ D-mannopyranose 6-phosphate(2-) in the intracellular. D-mannose-6-phosphate aldose-ketose-isomerase (EC 5.3.1.8), encoded by BN194_02920 or BN194_06350.
- H(+) + D-fructofuranose 1,6-bisphosphate(4-) + phosphate ⇌ diphosphate(3-) + beta-D-fructofuranose 6-phosphate(2-) in the intracellular. diphosphate:D-fructose-6-phosphate 1-phosphotransferase (EC 2.7.1.90), encoded by BN194_15570 or BN194_21660.